Megasphaera genomosp type 2 (ModelSEED/AGORA2_models): Methionine and cysteine metabolism
Organism: an organism or community that the file does not name
6 reactions and 7 genes.
The model file names no subsystems; reactions are grouped by the subsystem or pathway that their identifiers have in BiGG, VMH, KEGG or MetaCyc, so a group may be only a fragment of its pathway.

1. Adenosylhomocysteinase (AHC), EC 3.3.1.1
   S-Adenosyl-L-homocysteine + H2O <=> Adenosine + L-homocysteine  (cytoplasm)
   Genes: CAL30_RS00285

2. 5-MethyltetrahydrofolateL-homocysteine S-methyltransferase (METSr), EC 2.1.1.13
   5-Methyltetrahydrofolate + L-homocysteine <=> H+ + L-methionine + 5,6,7,8-Tetrahydrofolate  (cytoplasm)
   Genes: CAL30_RS00180

3. RE3009C
   Phosphoadenosine phosphosulfate + Reduced thioredoxin => 2 H+ + adenosine 3,5-bismonophosphate(4-) + Sulfite + Oxidized thioredoxin  (cytoplasm)
   Genes: CAL30_RS05895

4. cysteine synthase (Thiosulfate) (CYSS3r), EC 2.5.1.47
   O-Acetyl-L-serine + Reduced thioredoxin + thiosulfate(2-) <=> Acetate + L-cysteine + H+ + Sulfite + Oxidized thioredoxin  (cytoplasm)
   Genes: CAL30_RS03270

5. Serine acetyltransferase (EC 2.3.1.30) (SERATi)
   Acetyl-CoA + L-serine => O-Acetyl-L-serine + CoA  (cytoplasm)
   Genes: CAL30_RS03265

6. L-Serine Ammonia-Lyase Ec:4.3.1.17 (r0060)
   L-serine => Ammonium + Pyruvate  (cytoplasm)
   Genes: CAL30_RS03170 and CAL30_RS03165

Genes: CAL30_RS00285, CAL30_RS03270, CAL30_RS00180, CAL30_RS05895, CAL30_RS03265, CAL30_RS03170, CAL30_RS03165